# Nucleotide metabolism - Streptomyces cyaneochromogenes
KEGG pathway scya01232
Organism: Streptomyces cyaneochromogenes (Prokaryotes > Bacteria > Actinomycetota > Streptomyces)
Genes are placed on KEGG's reference pathway by orthology. The organism may not use every step.
Class: Pathway map

## Deoxyribonucleotide biosynthesis, ADP/GDP/CDP/UDP => dATP/dGTP/dCTP/dUTP (module M00053, complete in this genome)
(1) ADP => dADP. dADP + Thioredoxin disulfide + H2O <=> Thioredoxin + ADP (R02017, EC 1.17.4.1). Catalysed by ribonucleoside-diphosphate reductase alpha chain: EJ357_30840, EJ357_34215; ribonucleoside-diphosphate reductase beta chain: EJ357_30835.
(2) dADP <=> dATP. ATP + dADP <=> ADP + dATP (R01137, EC 2.7.4.6). Catalysed by nucleoside-diphosphate kinase: EJ357_15650.
(3) New starting compound: GDP => dGDP. dGDP + Thioredoxin disulfide + H2O <=> GDP + Thioredoxin (R02019, EC 1.17.4.1). Catalysed by ribonucleoside-diphosphate reductase alpha chain: EJ357_30840, EJ357_34215; ribonucleoside-diphosphate reductase beta chain: EJ357_30835.
(4) dGDP <=> dGTP. ATP + dGDP <=> ADP + dGTP (R01857, EC 2.7.4.6). Catalysed by nucleoside-diphosphate kinase: EJ357_15650.
(5) New starting compound: CDP => dCDP. dCDP + Thioredoxin disulfide + H2O <=> Thioredoxin + CDP (R02024, EC 1.17.4.1). Catalysed by ribonucleoside-diphosphate reductase alpha chain: EJ357_30840, EJ357_34215; ribonucleoside-diphosphate reductase beta chain: EJ357_30835.
(6) dCDP <=> dCTP. ATP + dCDP <=> ADP + dCTP (R02326, EC 2.7.4.6). Catalysed by nucleoside-diphosphate kinase: EJ357_15650.
(7) New starting compound: UDP <=> dUDP. dUDP + Thioredoxin disulfide + H2O <=> Thioredoxin + UDP (R02018, EC 1.17.4.1). Catalysed by ribonucleoside-diphosphate reductase alpha chain: EJ357_30840, EJ357_34215; ribonucleoside-diphosphate reductase beta chain: EJ357_30835.
(8) dUDP <=> dUTP. ATP + dUDP <=> ADP + dUTP (R02331, EC 2.7.4.6). Catalysed by nucleoside-diphosphate kinase: EJ357_15650.

## Pyrimidine deoxyribonucleotide biosynthesis, UDP => dTTP (module M00938, complete in this genome)
(1) UDP <=> dUDP. Reaction R02018 (EJ357_30840, EJ357_34215, EJ357_30835), as in step 7 of module M00053.
(2) dUDP <=> dUTP. Reaction R02331 (EJ357_15650), as in step 8 of module M00053.
(3) dUTP => dUMP. dUTP + H2O <=> dUMP + Diphosphate (R02100, EC 3.6.1.23). Catalysed by dUTP diphosphatase: EJ357_34500.
(4) dUMP => dTMP. 5,10-Methylenetetrahydrofolate + dUMP + NADPH + H+ <=> Tetrahydrofolate + dTMP + NADP+ (R06613, EC 2.1.1.148). Catalysed by thymidylate synthase (FAD): EJ357_33870.
(5) dTMP => dTDP. ATP + dTMP <=> ADP + dTDP (R02094, EC 2.7.4.9). Catalysed by dTMP kinase: EJ357_25850.
(6) dTDP <=> dTTP. ATP + dTDP <=> ADP + dTTP (R02093, EC 2.7.4.6). Catalysed by nucleoside-diphosphate kinase: EJ357_15650.

## Guanine ribonucleotide biosynthesis, IMP => GDP,GTP (module M00050, complete in this genome)
(1) IMP => Xanthosine 5'-phosphate. IMP + NAD+ + H2O <=> Xanthosine 5'-phosphate + NADH + H+ (R01130, EC 1.1.1.205). Catalysed by IMP dehydrogenase: guaB (EJ357_28145), EJ357_28150.
(2) Xanthosine 5'-phosphate => GMP. ATP + Xanthosine 5'-phosphate + Ammonia <=> AMP + Diphosphate + GMP (R01230, EC 6.3.5.2). Catalysed by GMP synthase (glutamine-hydrolysing): EJ357_28225. Alternatively: ATP + Xanthosine 5'-phosphate + L-Glutamine + H2O <=> AMP + Diphosphate + GMP + L-Glutamate (R01231, EC 6.3.5.2). Catalysed by GMP synthase (glutamine-hydrolysing): EJ357_28225.
(3) GMP <=> GDP. ATP + GMP <=> ADP + GDP (R00332, EC 2.7.4.8). Catalysed by guanylate kinase: EJ357_08175.
(4) GDP <=> GTP. ATP + GDP <=> ADP + GTP (R00330, EC 2.7.4.6). Catalysed by nucleoside-diphosphate kinase: EJ357_15650.

## Pyrimidine ribonucleotide biosynthesis, UMP => UDP/UTP,CDP/CTP (module M00052, complete in this genome)
(1) UMP <=> UDP. ATP + UMP <=> ADP + UDP (R00158, EC 2.7.4.22). Catalysed by uridylate kinase: EJ357_33135.
(2) UDP <=> UTP. ATP + UDP <=> ADP + UTP (R00156, EC 2.7.4.6). Catalysed by nucleoside-diphosphate kinase: EJ357_15650.
(3) UTP => CTP. ATP + UTP + Ammonia <=> ADP + Orthophosphate + CTP (R00571, EC 6.3.4.2). Catalysed by CTP synthase: EJ357_10135. Alternatively: ATP + UTP + L-Glutamine + H2O <=> ADP + Orthophosphate + CTP + L-Glutamate (R00573, EC 6.3.4.2). Catalysed by CTP synthase: EJ357_10135.
(4) CTP <=> CDP. ATP + CDP <=> ADP + CTP (R00570, EC 2.7.4.6). Catalysed by nucleoside-diphosphate kinase: EJ357_15650.

## Adenine ribonucleotide degradation, AMP => Urate (module M00958, complete in this genome)
(1) AMP => IMP. Reaction R00181. No gene is listed for this step.
(2) IMP => Inosine. IMP + H2O <=> Inosine + Orthophosphate (R01126, EC 3.1.3.5). Catalysed by 5'-nucleotidase: EJ357_21360, EJ357_42125; 5'-nucleotidase: EJ357_17125.
(3) From the substrate of step 1: AMP => Adenosine. AMP + H2O <=> Adenosine + Orthophosphate (R00183, EC 3.1.3.5). Catalysed by 5'-nucleotidase: EJ357_21360, EJ357_42125; 5'-nucleotidase: EJ357_17125.
(4) Adenosine => Inosine. Adenosine + H2O <=> Inosine + Ammonia (R01560, EC 3.5.4.4). Catalysed by adenosine deaminase: EJ357_27520, EJ357_29030, EJ357_44360; purine-nucleoside/S-methyl-5'-thioadenosine phosphorylase / adenosine deaminase: pgeF (EJ357_12215).
(5) Inosine <=> Hypoxanthine. Inosine + Orthophosphate <=> Hypoxanthine + alpha-D-Ribose 1-phosphate (R01863, EC 2.4.2.1). Catalysed by purine-nucleoside phosphorylase: EJ357_29130; purine-nucleoside phosphorylase: deoD (EJ357_42170); purine-nucleoside/S-methyl-5'-thioadenosine phosphorylase / adenosine deaminase: pgeF.
(6) Hypoxanthine => Xanthine. Hypoxanthine + NAD+ + H2O <=> Xanthine + NADH + H+ (R01768, EC 1.17.1.4). Catalysed by xanthine dehydrogenase small subunit: EJ357_22115; xanthine dehydrogenase large subunit: xdhB (EJ357_22110).
(7) Xanthine => Urate. Xanthine + NAD+ + H2O <=> Urate + NADH + H+ (R02103, EC 1.17.1.4). Catalysed by xanthine dehydrogenase small subunit: EJ357_22115; xanthine dehydrogenase large subunit: xdhB.

## Adenine ribonucleotide biosynthesis, IMP => ADP,ATP (module M00049, complete in this genome)
(1) IMP => N6-(1,2-Dicarboxyethyl)-AMP. GTP + IMP + L-Aspartate <=> GDP + Orthophosphate + N6-(1,2-Dicarboxyethyl)-AMP (R01135, EC 6.3.4.4). Catalysed by adenylosuccinate synthase: EJ357_25390.
(2) N6-(1,2-Dicarboxyethyl)-AMP => AMP. N6-(1,2-Dicarboxyethyl)-AMP <=> Fumarate + AMP (R01083, EC 4.3.2.2). Catalysed by adenylosuccinate lyase: EJ357_06835.
(3) AMP <=> ADP. ATP + AMP <=> 2 ADP (R00127, EC 2.7.4.3). Catalysed by adenylate kinase: EJ357_27800.
(4) ADP <=> ATP. ATP + NDP <=> ADP + Nucleoside triphosphate (R00331, EC 2.7.4.6). Catalysed by nucleoside-diphosphate kinase: EJ357_15650.

## Guanine ribonucleotide degradation, GMP => Urate (module M00959, complete in this genome)
(1) GMP => Guanosine. GMP + H2O <=> Guanosine + Orthophosphate (R01227, EC 3.1.3.5). Catalysed by 5'-nucleotidase: EJ357_21360, EJ357_42125; 5'-nucleotidase: EJ357_17125.
(2) Guanosine <=> Guanine. Guanosine + Orthophosphate <=> Guanine + alpha-D-Ribose 1-phosphate (R02147, EC 2.4.2.1). Catalysed by purine-nucleoside phosphorylase: EJ357_29130; purine-nucleoside phosphorylase: deoD; purine-nucleoside/S-methyl-5'-thioadenosine phosphorylase / adenosine deaminase: pgeF.
(3) Guanine => Xanthine. Guanine + H2O <=> Xanthine + Ammonia (R01676, EC 3.5.4.3). Catalysed by guanine deaminase: EJ357_22100.
(4) Xanthine => Urate. Reaction R02103 (EJ357_22115, xdhB), as in step 7 of module M00958.

## Further reactions
* Adenine <=> AMP. AMP + Diphosphate <=> Adenine + 5-Phospho-alpha-D-ribose 1-diphosphate (R00190, EC 2.4.2.7). Catalysed by adenine phosphoribosyltransferase: EJ357_08345.
* Adenine => Hypoxanthine. Adenine + H2O <=> Hypoxanthine + Ammonia (R01244, EC 3.5.4.2). Catalysed by adenine deaminase: EJ357_15285.
* Hypoxanthine => IMP. IMP + Diphosphate <=> Hypoxanthine + 5-Phospho-alpha-D-ribose 1-diphosphate (R01132, EC 2.4.2.8). Catalysed by hypoxanthine phosphoribosyltransferase: hpt (EJ357_26060).
* GMP => IMP. IMP + Ammonia + NADP+ <=> GMP + NADPH + H+ (R01134, EC 1.7.1.7). Catalysed by GMP reductase: EJ357_08115.
* dGTP => Deoxyguanosine. dGTP + H2O <=> Deoxyguanosine + Triphosphate (R01856, EC 3.1.5.1). Catalysed by dGTPase: EJ357_14695.
* dGMP => Deoxyguanosine. dGMP + H2O <=> Deoxyguanosine + Orthophosphate (R01968, EC 3.1.3.5). Catalysed by 5'-nucleotidase: EJ357_21360, EJ357_42125; 5'-nucleotidase: EJ357_17125.
* Deoxyguanosine <=> Guanine. Deoxyguanosine + Orthophosphate <=> Guanine + 2-Deoxy-D-ribose 1-phosphate (R01969, EC 2.4.2.1). Catalysed by purine-nucleoside phosphorylase: EJ357_29130; purine-nucleoside phosphorylase: deoD.
* Guanine => GMP. GMP + Diphosphate <=> Guanine + 5-Phospho-alpha-D-ribose 1-diphosphate (R01229, EC 2.4.2.8). Catalysed by hypoxanthine phosphoribosyltransferase: hpt.
* dGMP <=> dGDP. ATP + dGMP <=> ADP + dGDP (R02090, EC 2.7.4.8). Catalysed by guanylate kinase: EJ357_08175.
* Cytosine => Uracil. Cytosine + H2O <=> Uracil + Ammonia (R00974, EC 3.5.4.1). Catalysed by cytosine/creatinine deaminase: EJ357_27460; cytosine/creatinine deaminase: EJ357_26845.
* Uracil => UMP. UMP + Diphosphate <=> Uracil + 5-Phospho-alpha-D-ribose 1-diphosphate (R00966, EC 2.4.2.9). Catalysed by uracil phosphoribosyltransferase: EJ357_22340; pyrimidine operon attenuation protein / uracil phosphoribosyltransferase: pyrR (EJ357_08220).
* UMP => Uridine. UMP + H2O <=> Uridine + Orthophosphate (R00963, EC 3.1.3.5). Catalysed by 5'-nucleotidase: EJ357_21360, EJ357_42125; 5'-nucleotidase: EJ357_17125.
* Uridine => UMP. ATP + Uridine <=> ADP + UMP (R00964, EC 2.7.1.48). Catalysed by uridine kinase: EJ357_29085.
* Uridine => UMP. GTP + Uridine <=> GDP + UMP (R00968, EC 2.7.1.48). Catalysed by uridine kinase: EJ357_29085.
* Uridine <=> Uracil. Uridine + Orthophosphate <=> Uracil + alpha-D-Ribose 1-phosphate (R01876, EC 2.4.2.3). Catalysed by uridine phosphorylase: EJ357_09335.
* CMP => Cytidine. CMP + H2O <=> Cytidine + Orthophosphate (R00511, EC 3.1.3.5). Catalysed by 5'-nucleotidase: EJ357_21360, EJ357_42125; 5'-nucleotidase: EJ357_17125.
* Cytidine => CMP. ATP + Cytidine <=> ADP + CMP (R00513, EC 2.7.1.48). Catalysed by uridine kinase: EJ357_29085.
* CMP <=> CDP. ATP + CMP <=> ADP + CDP (R00512, EC 2.7.4.25). Catalysed by CMP/dCMP kinase: EJ357_10040.
* Cytidine => CMP. GTP + Cytidine <=> GDP + CMP (R00517, EC 2.7.1.48). Catalysed by uridine kinase: EJ357_29085.
* Cytidine => Uridine. Cytidine + H2O <=> Uridine + Ammonia (R01878, EC 3.5.4.5). Catalysed by cytidine deaminase: EJ357_20460, EJ357_28995.
* dUMP => dUDP. ATP + dUMP <=> ADP + dUDP (R02098, EC 2.7.4.9). Catalysed by dTMP kinase: EJ357_25850.
* dUMP => Deoxyuridine. dUMP + H2O <=> Deoxyuridine + Orthophosphate (R02102, EC 3.1.3.5). Catalysed by 5'-nucleotidase: EJ357_21360, EJ357_42125; 5'-nucleotidase: EJ357_17125.
* Deoxyuridine => dUMP. ATP + Deoxyuridine <=> ADP + dUMP (R02099, EC 2.7.1.21). Catalysed by thymidine kinase: EJ357_34430.
* dCMP => Deoxycytidine. dCMP + H2O <=> Deoxycytidine + Orthophosphate (R01664, EC 3.1.3.5). Catalysed by 5'-nucleotidase: EJ357_21360, EJ357_42125; 5'-nucleotidase: EJ357_17125.
* dCMP <=> dCDP. ATP + dCMP <=> ADP + dCDP (R01665, EC 2.7.4.25). Catalysed by CMP/dCMP kinase: EJ357_10040.
* Deoxycytidine => Deoxyuridine. Deoxycytidine + H2O <=> Deoxyuridine + Ammonia (R02485, EC 3.5.4.5). Catalysed by cytidine deaminase: EJ357_20460, EJ357_28995.
* dCTP => dUTP. dCTP + H2O <=> dUTP + Ammonia (R02325, EC 3.5.4.13). Catalysed by dCTP deaminase: EJ357_24965.
* dTMP => Thymidine. dTMP + H2O <=> Thymidine + Orthophosphate (R01569, EC 3.1.3.5). Catalysed by 5'-nucleotidase: EJ357_21360, EJ357_42125; 5'-nucleotidase: EJ357_17125.
* Thymidine => dTMP. ATP + Thymidine <=> ADP + dTMP (R01567, EC 2.7.1.21). Catalysed by thymidine kinase: EJ357_34430.
* Thymidine <=> Thymine. Thymidine + Orthophosphate <=> Thymine + 2-Deoxy-D-ribose 1-phosphate (R01570, EC 2.4.2.4). Catalysed by thymidine phosphorylase: EJ357_29000.
* dTTP => dTMP. dTTP + H2O <=> dTMP + Diphosphate (R11323, EC 3.6.1.-). Catalysed by nucleoside triphosphate pyrophosphatase: EJ357_29165.
* Adenosine <=> AMP. ATP + Adenosine <=> ADP + AMP (R00185, EC 2.7.1.20). Catalysed by adenosine kinase: EJ357_12655.
* Adenosine <=> Adenine. Adenosine + Orthophosphate <=> Adenine + alpha-D-Ribose 1-phosphate (R01561, EC 2.4.2.1). Catalysed by purine-nucleoside phosphorylase: EJ357_29130; purine-nucleoside phosphorylase: deoD; purine-nucleoside/S-methyl-5'-thioadenosine phosphorylase / adenosine deaminase: pgeF.
* Xanthine => Xanthosine 5'-phosphate. Xanthosine 5'-phosphate + Diphosphate <=> Xanthine + 5-Phospho-alpha-D-ribose 1-diphosphate (R02142, EC 2.4.2.8). Catalysed by hypoxanthine phosphoribosyltransferase: hpt.
* Xanthosine 5'-phosphate => Xanthosine. Xanthosine 5'-phosphate + H2O <=> Xanthosine + Orthophosphate (R02719, EC 3.1.3.5). Catalysed by 5'-nucleotidase: EJ357_21360, EJ357_42125; 5'-nucleotidase: EJ357_17125.
* Xanthosine <=> Xanthine. Xanthosine + Orthophosphate <=> Xanthine + alpha-D-Ribose 1-phosphate (R02297, EC 2.4.2.1). Catalysed by purine-nucleoside phosphorylase: EJ357_29130; purine-nucleoside phosphorylase: deoD.
* UTP => UMP. UTP + H2O <=> UMP + Diphosphate (R00662, EC 3.6.1.-). Catalysed by nucleoside triphosphate pyrophosphatase: EJ357_29165.
* CTP => CMP. CTP + H2O <=> CMP + Diphosphate (R00515, EC 3.6.1.-). Catalysed by nucleoside triphosphate pyrophosphatase: EJ357_29165.
* XTP => Xanthosine 5'-phosphate. XTP + H2O <=> Xanthosine 5'-phosphate + Diphosphate (R02720, EC 3.6.1.66). Catalysed by XTP/dITP diphosphohydrolase: rdgB (EJ357_17380).
* dIDP <=> dITP. ATP + dIDP <=> ADP + dITP (R03530, EC 2.7.4.6). Catalysed by nucleoside-diphosphate kinase: EJ357_15650.
* dITP => 2'-Deoxyinosine 5'-phosphate. dITP + H2O <=> 2'-Deoxyinosine 5'-phosphate + Diphosphate (R03531, EC 3.6.1.66). Catalysed by XTP/dITP diphosphohydrolase: rdgB.
* 2'-Deoxyinosine 5'-phosphate => Deoxyinosine. 2'-Deoxyinosine 5'-phosphate + H2O <=> Deoxyinosine + Orthophosphate (R12958, EC 3.1.3.5). Catalysed by 5'-nucleotidase: EJ357_21360, EJ357_42125; 5'-nucleotidase: EJ357_17125.
* Deoxyinosine <=> Hypoxanthine. Deoxyinosine + Orthophosphate <=> Hypoxanthine + 2-Deoxy-D-ribose 1-phosphate (R02748, EC 2.4.2.1). Catalysed by purine-nucleoside phosphorylase: EJ357_29130; purine-nucleoside phosphorylase: deoD.
* IDP <=> ITP. ATP + IDP <=> ADP + ITP (R00722, EC 2.7.4.6). Catalysed by nucleoside-diphosphate kinase: EJ357_15650.
* dAMP <=> dADP. ATP + dAMP <=> ADP + dADP (R01547, EC 2.7.4.3). Catalysed by adenylate kinase: EJ357_27800.
* dAMP => Deoxyadenosine. dAMP + H2O <=> Deoxyadenosine + Orthophosphate (R02088, EC 3.1.3.5). Catalysed by 5'-nucleotidase: EJ357_21360, EJ357_42125; 5'-nucleotidase: EJ357_17125.
* Deoxyadenosine => Deoxyinosine. Deoxyadenosine + H2O <=> Deoxyinosine + Ammonia (R02556, EC 3.5.4.4). Catalysed by adenosine deaminase: EJ357_27520, EJ357_29030, EJ357_44360.
* Deoxyadenosine <=> Adenine. Deoxyadenosine + Orthophosphate <=> Adenine + 2-Deoxy-D-ribose 1-phosphate (R02557, EC 2.4.2.1). Catalysed by purine-nucleoside phosphorylase: EJ357_29130; purine-nucleoside phosphorylase: deoD.

## Modules complete in this genome
* Adenine ribonucleotide biosynthesis, IMP => ADP,ATP (M00049)
* Guanine ribonucleotide biosynthesis, IMP => GDP,GTP (M00050)
* Pyrimidine ribonucleotide biosynthesis, UMP => UDP/UTP,CDP/CTP (M00052)
* Deoxyribonucleotide biosynthesis, ADP/GDP/CDP/UDP => dATP/dGTP/dCTP/dUTP (M00053)
* Pyrimidine deoxyribonucleotide biosynthesis, UDP => dTTP (M00938)
* Guanine ribonucleotide degradation, GMP => Urate (M00959)
* Adenine ribonucleotide degradation, AMP => Urate (M00958)
